L_paracasei (behzadk/ParaGEM): Exchange and demand reactions
Organism: an organism or community that the file does not name
161 reactions.

Boundary reactions, extracellular space, both ways: D-Glucose; H2O; 2',3'-Cyclic CMP; 2',3'-Cyclic GMP; 2',3'-Cyclic UMP; H+; 2 Hydroxymethyl phenol; 2-Phosphoglycolate; L-Leucine; 3'-AMP; 3'-cmp; 3'-GMP; 3'-UMP; L-Alanine; Chloride; L-alanine-D-glutamate-meso-2,6-diaminoheptanedioate-D-alanine; Dextrin; L-Arabinose; L Arabinitol; Acetaldehyde; Acetate; Choline; N-Acetylmuramate; Phosphate; Riboflavin; Ammonium; Adenine; 2-Oxoglutarate; L-Malate; D-Alanyl-D-alanine; D-Alanine; L-Glutamine; Glycine; L-Serine; L-Threonine; L-Arginine; Cys-Gly; Maltose; N-Acetyl-D-glucosamine(anhydrous)N-Acetylmuramic acid; D Arabinose; Fe3+; Arbutin; L-Lysine; Ornithine; L-Ascorbate; L-Phenylalanine; Potassium; Beta-Alanine; Cellobiose; Methanol; Alpha Methyl D glucoside; Beta Methylglucoside; Butyrate (n-C4:0); Benzoate; Calcium; Choline sulfate; Chorismate; Citrate; L-Citrulline; Magnesium; Mn2+; Co2+; Zinc; Succinate; CO2; L-Carnitine; Cytosine; Cu2+; Cu+; O2; L-Glutamate; Cytidine; Diacetyl; 2-Dehydro-3-deoxy-D-gluconate; Deoxyribose; D-Serine; Ethanolamine; Fe2+; Enterochelin; Fe-enterobactin; Folate; D-Fructose; Sn-Glycero-3-phosphoethanolamine; D-Glucosamine; D-Gluconate; D Gluconate; Beta-1,3/1,4-glucan (Barley, n=6, Glc beta1->3,4 Glc); Beta-1,3/1,4-glucan (Barley, n=4, Glc beta1->3,4 Glc); Glycerol 3-phosphate; D-Glyceraldehyde; Glycine betaine; Glycerol; Guanosine; Guanine; Hydrogen sulfide; 3-hydroxycinnamic acid; 4-Hydroxyphenylacetate; 3-(3-hydroxy-phenyl)propionate; Hydroquinone; Hypoxanthine; Taurine; Isocitrate; Indole 3 acetaldehyde; L-Isoleucine; Myo-Inositol; Lactose; Laminaribiose; Maltoheptaose; D-Mannose; Two linked disacharide pentapeptide murein units (uncrosslinked, middle of chain); Two disacharide linked murein units, pentapeptide crosslinked tetrapeptide (A2pm->D-ala) (middle of chain); Two disacharide linked murein units, pentapeptide corsslinked tripeptide (A2pm->A2pm) (middle of chain); Three linked disacharide pentapeptide murein units (uncrosslinked, middle of chain); Three disacharide linked murein units (pentapeptide crosslinked tetrapeptide (A2pm->D-ala) tetrapeptide corsslinked tetrapeptide (A2pm->D-ala)) (middle of chain); Two disacharide linked murein units, tetrapeptide corsslinked tetrapeptide (A2pm->D-ala) (middle of chain); Three disacharide linked murein units (tetrapeptide crosslinked tetrapeptide (A2pm->D-ala) & tetrapeptide corsslinked tetrapeptide (A2pm->D-ala)) (middle of chain); Two linked disacharide pentapeptide and tetrapeptide murein units (uncrosslinked, middle of chain); Two linked disacharide tetrapeptide murein units (uncrosslinked, middle of chain); Two linked disacharide tetrapeptide and tripeptide murein units (uncrosslinked, middle of chain); Two linked disacharide pentapeptide and tripeptide murein units (uncrosslinked, middle of chain); Melibiose; L-Methionine; L Methionine S oxide; D-Mannitol; Undecaprenyl-diphospho-N-acetylmuramoyl-(N-acetylglucosamine)-L-ala-D-glu-meso-2,6-diaminopimeloyl-D-ala-D-ala; Undecaprenyl diphosphate; NMN; Nitrite; Nitrate; Uridine; (R)-Pantothenate; Propanal; Putrescine; Urate; L-Valine; Raffinose; Spermidine; Urea; D-Ribose; Salicin; D-Sorbitol; Shikimate; Sulfur; Sucrose; Thiamin; Trehalose; Trithionate; Undecaprenyl phosphate; Uracil; Xanthine.
Boundary reactions, extracellular space, both ways: Xylotriose; D-Xylose; Xylobiose.
Boundary reactions, cytosol, leaves the system: 5'-deoxyribose; Aminoacetaldehyde; Lipoate (protein bound); (2R,4S)-2-methyl-2,3,3,4-tetrahydroxytetrahydrofuran; 4-Hydroxy-benzyl alcohol.
Boundary reactions, extracellular space, leaves the system: Sulfate; L-Tyrosine; Thymine.